AGORA2 Enterobacter nov ERR2221249: Propanoate metabolism
Organism: Enterobacter nov ERR2221249
7 reactions and 15 genes.

- (S)-propane-1,2-diol → H2O + Propanal in the cytosol. S Propane 1 2 diol dehydratase (EC 4.2.1.28), encoded by ERR2221249.contigs.RAST.CDS.2544 or ERR2221249.contigs.RAST.CDS.2546 or ERR2221249.contigs.RAST.CDS.2545.
- Acetoacetate + ATP + CoA → Acetoacetyl-CoA + AMP + Diphosphate in the cytosol. Acetoacetyl Coenzyme A:Acetate Coa-Transferase (EC 6.2.1.16), encoded by (ERR2221249.contigs.RAST.CDS.676 or ERR2221249.contigs.RAST.CDS.3872) and unknown gene.
- Succinyl-CoA ⇌ (R)-methylmalonyl-CoA(5-) in the cytosol. Methylmalonyl-CoA mutase (EC 5.4.99.2), encoded by ERR2221249.contigs.RAST.CDS.1710.
- 2-Oxobutanoate + CoA → Formate + Propanoyl-CoA in the cytosol. 2-Oxobutanoate formate lyase (EC 2.3.1.54), encoded by ERR2221249.contigs.RAST.CDS.3580 or ERR2221249.contigs.RAST.CDS.4737 or ERR2221249.contigs.RAST.CDS.4273 or ERR2221249.contigs.RAST.CDS.4188 or ERR2221249.contigs.RAST.CDS.1382.
- phosphate + Propanoyl-CoA → CoA + Propanoyl phosphate in the cytosol. Phosphate acetyltransferase (EC 2.3.1.8), encoded by ERR2221249.contigs.RAST.CDS.5153.
- ADP + Propanoyl phosphate ⇌ ATP + Propionate in the cytosol. Propionate kinase (EC 2.7.2.1), encoded by ERR2221249.contigs.RAST.CDS.5152 or ERR2221249.contigs.RAST.CDS.2561.
- ATP + CoA + Propionate → ADP + phosphate + Propanoyl-CoA in the cytosol. Acetate Coenzyme A Ligase (ADP-Forming) (EC 6.2.1.13), encoded by unknown gene and ERR2221249.contigs.RAST.CDS.1115.

Genes: ERR2221249.contigs.RAST.CDS.2544, ERR2221249.contigs.RAST.CDS.2546, ERR2221249.contigs.RAST.CDS.2545, ERR2221249.contigs.RAST.CDS.676, ERR2221249.contigs.RAST.CDS.3872, ERR2221249.contigs.RAST.CDS.1115, ERR2221249.contigs.RAST.CDS.1710, ERR2221249.contigs.RAST.CDS.3580, ERR2221249.contigs.RAST.CDS.4737, ERR2221249.contigs.RAST.CDS.4273, ERR2221249.contigs.RAST.CDS.4188, ERR2221249.contigs.RAST.CDS.1382, ERR2221249.contigs.RAST.CDS.5152, ERR2221249.contigs.RAST.CDS.2561, ERR2221249.contigs.RAST.CDS.5153